Bacteroides thetaiotaomicron VPI-5482 (mmundy42/cobrababel), a genome-scale metabolic model of Bacteroides thetaiotaomicron: subsystems with one or two reactions
The model file names no subsystems; reactions are grouped by the subsystem or pathway that their identifiers have in BiGG, VMH, KEGG or MetaCyc, so a group may be only a fragment of its pathway.

Lysine metabolism
1. L,L-diaminopimelate aminotransferase (26DAPLLAT), EC 2.6.1.83
   LL-2,6-Diaminoheptanedioate + 2-Oxoglutarate <=> L-glutamate(1-) + Water + proton + 2,3,4,5-Tetrahydrodipicolinate  (cytosol)
   Genes: 6666666.58896.peg.573 [g4]
2. L-2-Amino-6-oxopimelate conversion to 2,3,4,5-Tetrahydrodipicolinate (spontaneous) (L2A6ODs)
   L-2-Amino-6-oxopimelate => Water + proton + 2,3,4,5-Tetrahydrodipicolinate  (cytosol)

Aminobenzoate degradation
1. 4-Nitrophenyl phosphate phosphohydrolase (4NTPPH2), EC 3.1.3.1, 3.1.3.2, 3.1.3.41
   4-nitrophenyl phosphate(2-) + Water => proton + hydrogenphosphate + 4-Hydroxynitrobenzene, p-Nitrophenol  (cytosol)
   Genes: 6666666.58896.peg.3955 [g16] or 6666666.58896.peg.34 [g17] or 6666666.58896.peg.4652 [g18]
2. Acylamide aminohydrolase (BZAMAH), EC 3.5.1.4
   Benzamide + Water => benzoate + Ammonium  (cytosol)
   Genes: 6666666.58896.peg.920 [g101]

Purine catabolism
1. 5aizc decarboxylase (5AIZCDC), EC 4.1.1.21
   5-amino-1-(5-phospho-D-ribosyl)imidazole-4-carboxylate + proton => 5-amino-1-(5-phospho-D-ribosyl)imidazole + carbon dioxide  (cytosol)
   Genes: 6666666.58896.peg.2694 [g19]

Propanoate metabolism
1. Acetoacetyl-CoA:acetate CoA-transferase (AACOAT), EC 6.2.1.16
   acetoacetate + ATP + Coenzyme A => Acetoacetyl-CoA + AMP + Diphosphate  (cytosol)
   Genes: 6666666.58896.peg.1304 [g21] or 6666666.58896.peg.720 [g22] or 6666666.58896.peg.2315 [g23] or 6666666.58896.peg.3789 [g24] or 6666666.58896.peg.2973 [g25]
2. Methylmalonyl-CoA mutase (MMM2r), EC 5.4.99.2
   Succinyl-CoA <=> (R)-methylmalonyl-CoA(5-)  (cytosol)
   Genes: 6666666.58896.peg.2247 [g459]

Murein Recycling
1. N-acetylglucosamine kinase (ACGAMK), EC 2.7.1.59
   N-acetyl-D-glucosamine + ATP => N-acetyl-D-glucosamine 6-phosphate(2-) + ADP + proton  (cytosol)

Energy Production and Conversion
1. pyruvatethiamin diphosphate acetaldehydetransferase (ACLS_a), EC 2.2.1.6
   proton + pyruvate + Thiamine diphosphate => carbon dioxide + Hydroxy ethyl Thiamin diphosphate  (cytosol)
   Genes: 226186.12.peg.2137 [g38] and 6666666.58896.peg.2233 [g39]

UREA CYCLE
1. Acetylornithine deacetylase, reversible (ACODAr), EC 3.5.1.14, 3.5.1.16
   N(2)-acetyl-L-ornithine + Water <=> acetate + Ornithine  (cytosol)
   Genes: 6666666.58896.peg.3788 [g45]

Vitamin B12 metabolism
1. Adenosyl cobinamide kinase (GTP) (ADOCBIK2), EC 2.7.1.156
   Adenosyl cobinamide + GTP => Adenosyl cobinamide phosphate + GDP + proton  (cytosol)

Phosphonate and phosphinate metabolism
1. 2 aminoethylphosphonate pyruvate transaminase (AEPPT), EC 2.6.1.37
   2-Aminoethylphosphonate + pyruvate => L-alanine + Phosphonoacetaldehyde  (cytosol)
   Genes: 6666666.58896.peg.1830 [g62]

Aminosugars metabolism
1. Hexosaminidase (AHEXASE3), EC 3.2.1.52
   N,N-diacetylchitobiose + Water <=> 2 N-acetyl-D-glucosamine  (cytosol)
   Genes: 6666666.58896.peg.2631 [g70] or 6666666.58896.peg.4683 [g71] or 6666666.58896.peg.1105 [g72] or 6666666.58896.peg.532 [g73] or 6666666.58896.peg.1735 [g74] or 6666666.58896.peg.2610 [g75] or 6666666.58896.peg.482 [g76] or 6666666.58896.peg.3396 [g77] or 6666666.58896.peg.4121 [g78] or 6666666.58896.peg.3841 [g79] or 6666666.58896.peg.4985 [g80] or 6666666.58896.peg.4625 [g81] or 6666666.58896.peg.1729 [g82] or 6666666.58896.peg.478 [g83] or 6666666.58896.peg.481 [g84]
2. UDP-N-acetylglucosamine 4-epimerase (UAG4E), EC 5.1.3.7
   UDP-N-acetyl-alpha-D-glucosamine(2-) <=> UDP-N-acetyl-D-galactosamine(2-)  (cytosol)
   Genes: 6666666.58896.peg.3083 [g664] or 6666666.58896.peg.655 [g665]

Glycine, serine and threonine metabolism
1. 5-aminolevulinate synthase (ALAS), EC 2.3.1.37
   Glycine + proton + Succinyl-CoA => 5-Amino-4-oxopentanoate + carbon dioxide + Coenzyme A  (cytosol)
2. glycine-cleavage complex (GCCa), EC 1.4.4.2
   Glycine + proton + Lipoylprotein => S-Aminomethyldihydrolipoylprotein + carbon dioxide  (cytosol)
   Genes: 6666666.58896.peg.1220 [g302]

Other Amino Acid Metabolism
1. amidase (AMID4), EC 3.5.1.4
   Acetamide + Water => acetate + Ammonium  (cytosol)
   Genes: 6666666.58896.peg.920 [g101]

Phenylalanine, tyrosine and tryptophan biosynthesis
1. anthranilate synthase 2 (ANS2), EC 4.1.3.27
   chorismate + Ammonium => anthranilate + Water + proton + pyruvate  (cytosol)
   Genes: 6666666.58896.peg.557 [g53] and 226186.12.peg.532 [g105]
2. phosphoribosylanthranilate isomerase (PRAI), EC 5.3.1.24
   N-(5-Phospho-D-ribosyl)anthranilate <=> 1-(2-Carboxyphenylamino)-1-deoxy-D-ribulose 5-phosphate  (cytosol)
   Genes: 6666666.58896.peg.554 [g561]

Urea cycle/amino group metabolism
1. arginase (ARGN), EC 3.5.3.1
   L-argininium(1+) + Water => Ornithine + Urea  (cytosol)
   Genes: 6666666.58896.peg.1159 [g115]

Alternate Carbon and Nitrogen source, Amines and Polyamines Metabolism
1. Choline sulfate sulfohydrolase (CHOLSH), EC 3.1.6.6
   Choline sulfate + Water => Choline + proton + sulfate  (cytosol)
   Genes: 6666666.58896.peg.4051 [g170] or 6666666.58896.peg.3580 [g171] or 6666666.58896.peg.2051 [g172]

Porphyrin and chlorophyll metabolism
1. cob(I)yrinic acid a,c-diamide adenosyltransferase (CYRDAAT), EC 2.5.1.17
   ATP + Cob(I)yrinate a,c diamide + proton => Adenosyl cobyrinate diamide + triphosphate(5-)  (cytosol)
   Genes: 6666666.58896.peg.2951 [g160]
2. ferroxidase (FERO), EC 1.16.3.1
   4 Fe2+ + 4 proton + O2 => 4 Fe3+ + 2 Water  (cytosol)
   Genes: 6666666.58896.peg.5019 [g261]

Redox Metabolism
1. cytochrome oxidase bd (menaquinol-8: 2 protons) (CYTBD2), EC 1.10.3.12
   2 proton [cytosol] + Menaquinol 8 [cytosol] + 0.5 O2 [cytosol] => Water [cytosol] + 2 proton [extracellular] + Menaquinone 8 [cytosol]
   Genes: 6666666.58896.peg.1287 [g189] or 6666666.58896.peg.3263 [g191] or 6666666.58896.peg.1286 [g190]
2. aldehyde dehydrogenase (formaldehyde, NAD) (ALDD1), EC 1.2.1.46
   formaldehyde + Water + Nicotinamide adenine dinucleotide => Formate + 2 proton + Nicotinamide adenine dinucleotide - reduced  (cytosol)

Pyrimidine metabolism
1. dCMP deaminase (DCMPDA), EC 3.5.4.12
   dCMP + Water + proton <=> dUMP + Ammonium  (cytosol)
   Genes: 6666666.58896.peg.4546 [g204]
2. Uridine kinase (ITP:Uridine) (URIK3), EC 3.2.1.18
   ITP(3-) + Uridine => proton + IDP(3-) + UMP  (cytosol)
   Genes: 6666666.58896.peg.2704 [g193] or 6666666.58896.peg.200 [g194]

Glyoxylate and dicarboxylate metabolism
1. 2-dehydro-3-deoxy-phosphogluconate aldolase (DDPGA), EC 4.1.2.14
   4-hydroxy-2-oxoglutarate(2-) <=> glyoxylate + pyruvate  (cytosol)
   Genes: 6666666.58896.peg.512 [g206] and 6666666.58896.peg.512 [g206]
2. Glycolate dehydrogenase (NAD) (GLYCLTDxr), EC 1.1.1.26
   glycolate + Nicotinamide adenine dinucleotide <=> glyoxylate + proton + Nicotinamide adenine dinucleotide - reduced  (cytosol)

Folate biosynthesis
1. dihydroneopterin aldolase (DHNPA), EC 4.1.2.25
   Dihydroneopterin => 2-Amino-4-hydroxy-6-hydroxymethyl-7,8-dihydropteridine + glycolaldehyde  (cytosol)
   Genes: 6666666.58896.peg.2310 [g217]
2. dihydropteroate synthase (DHPS), EC 2.5.1.15
   2-Amino-4-hydroxy-6-hydroxymethyl-7,8-dihydropteridine + 4-Aminobenzoate => Dihydropteroate + Water  (cytosol)
   Genes: 6666666.58896.peg.3891 [g222]

Riboflavin metabolism
1. GTP cyclohydrolase II (GTPCII), EC 3.5.4.25
   GTP + 3 Water => 2,5-Diamino-6-hydroxy-4-(5-phosphoribosylamino)-pyrimidine + Formate + 2 proton + Diphosphate  (cytosol)
   Genes: 6666666.58896.peg.2583 [g202]
2. diaminohydroxyphosphoribosylaminopyrimidine deaminase (DHPPDA), EC 3.5.4.26
   2,5-Diamino-6-hydroxy-4-(5-phosphoribosylamino)-pyrimidine + Water + proton => 5-Amino-6-(5-phosphoribosylamino)uracil + Ammonium  (cytosol)
   Genes: 6666666.58896.peg.3975 [g108] and 6666666.58896.peg.3975 [g108]

Fatty Acid Degradation
1. fatty-acid--CoA ligase (tetradecanoate) (FACOAL140), EC 6.2.1.3
   ATP + Coenzyme A + tetradecanoate (n-C14:0) <=> AMP + Diphosphate + Tetradecanoyl-CoA (n-C14:0CoA)  (cytosol)
   Genes: 6666666.58896.peg.1304 [g21] or 6666666.58896.peg.720 [g22] or 6666666.58896.peg.2315 [g23] or 6666666.58896.peg.3789 [g24] or 6666666.58896.peg.2973 [g25]

Cholesterol metabolism
1. farnesyltranstransferase (FRTT), EC 2.5.1.29
   Farnesyl diphosphate + Isopentenyl diphosphate => 2-trans,6-trans,10-trans-geranylgeranyl diphosphate(3-) + Diphosphate  (cytosol)
   Genes: 6666666.58896.peg.3487 [g225] or 6666666.58896.peg.3487 [g225] or 6666666.58896.peg.2211 [g226]

N-Glycan biosynthesis
1. farnesyltranstransferase (trans,trans,cis-geranylgeranyl diphosphate-generating) (FT), EC 6.3.2.17
   Farnesyl diphosphate + Isopentenyl diphosphate => Diphosphate + trans,trans,cis-Geranylgeranyl diphosphate  (cytosol)
   Genes: 6666666.58896.peg.3973 [g269]

Purine synthesis
1. phosphoribosylglycinamide synthetase (PRAGS), EC 6.3.4.13
   ATP + Glycine + 5-Phospho-beta-D-ribosylamine => ADP + N1-(5-Phospho-D-ribosyl)glycinamide + proton + hydrogenphosphate  (cytosol)
   Genes: 226186.12.peg.3316 [g560]
2. phosphoribosylglycinamide formyltransferase, irreversible (GARFTi), EC 2.1.2.2
   10-Formyltetrahydrofolate + N1-(5-Phospho-D-ribosyl)glycinamide => N2-Formyl-N1-(5-phospho-D-ribosyl)glycinamide + proton + 5,6,7,8-Tetrahydrofolate  (cytosol)
   Genes: 226186.12.peg.2929 [g299] or 226186.12.peg.3428 [g300] or 6666666.58896.peg.740 [g301]

One carbon pool by folate
1. glycine cleavage complex (GCCb), EC 2.1.2.10
   S-Aminomethyldihydrolipoylprotein + 5,6,7,8-Tetrahydrofolate => Dihydrolipolprotein + 5,10-Methylenetetrahydrofolate + Ammonium  (cytosol)
   Genes: 6666666.58896.peg.2695 [g303] and 6666666.58896.peg.4885 [g304]

Peptidoglycan biosynthesis
1. glutamine synthetase (uaagmda) (GLNSP3), EC 6.3.1.2
   ATP + Ammonium + Undecaprenyl-diphospho-N-acetylmuramoyl-(N-acetylglucosamine)-L-ala-D-glu-meso-2,6-diaminopimeloyl-D-ala-D-ala => ADP + proton + hydrogenphosphate + Undecaprenyl-diphospho-N-acetylmuramoyl-(N-acetylglucosamine)-L-alanyl-D-glutaminyl-meso-2,6-diaminopimeloyl-D-alanyl-D-alanine  (cytosol)
   Genes: 6666666.58896.peg.828 [g313]

Putative Transporters
1. 4-aminobutyrate/glutamate antiport (GLUABUTt7)
   4-Aminobutanoate [cytosol] + L-glutamate(1-) [extracellular] <=> 4-Aminobutanoate [extracellular] + L-glutamate(1-) [cytosol]
   Genes: 6666666.58896.peg.2753 [g315]

Alternate Carbon and Nitrogen source, Dipeptide Metabolism
1. hydrolysis of glycylphenylalanine (GLYPHEHYc), EC 3.4.11.2, 3.4.13
   Glycylphenylalanine + Water <=> Glycine + L-phenylalanine  (cytosol)
   Genes: 6666666.58896.peg.4314 [g90] or 6666666.58896.peg.1722 [g91] or 6666666.58896.peg.2894 [g92] or 6666666.58896.peg.672 [g93]

Purine metabolism
1. Guanosine ribohydrolase (GNNUC), EC 3.2.2.1
   Guanosine + Water => Guanine + D-ribose  (cytosol)
   Genes: 6666666.58896.peg.2999 [g56]
2. nucleoside-diphosphate kinase (ATP:IDP) (NDPK9), EC 2.7.4.6
   ATP + IDP(3-) <=> ADP + ITP(3-)  (cytosol)
   Genes: 6666666.58896.peg.4182 [g482]

Nitrogen metabolism
1. carboxylic acid dissociation (H2CO3D), EC 4.2.1.1
   carbon dioxide + Water <=> proton + Bicarbonate  (cytosol)
   Genes: 6666666.58896.peg.1793 [g342]

Teichoic acid biosynthesis
1. trans-hexaprenyltranstransferase (HEXTT), EC 2.5.1.30
   all-trans-Hexaprenyl diphosphate + Isopentenyl diphosphate => all-trans-Heptaprenyl diphosphate + Diphosphate  (cytosol)
   Genes: 6666666.58896.peg.3487 [g225]

Amino acids and related molecules
1. Histidinol-phosphate aminotransferase (EC 2.6.1.9) (HSTPTr)
   2-Oxoglutarate + L-Histidinol phosphate <=> L-glutamate(1-) + 3-(Imidazol-4-yl)-2-oxopropyl phosphate  (cytosol)
   Genes: 6666666.58896.peg.218 [g357]

Central Metabolism
1. inositol 2 dehydrogenase (INS2D), EC 1.1.1.18
   myo-inositol + Nicotinamide adenine dinucleotide => 2-Inosose + proton + Nicotinamide adenine dinucleotide - reduced  (cytosol)
   Genes: 6666666.58896.peg.2321 [g362] or 6666666.58896.peg.3824 [g363] or 6666666.58896.peg.2320 [g364] or 6666666.58896.peg.4742 [g365] or 6666666.58896.peg.4741 [g366]
2. Pyruvate,phosphate dikinase. (PPDK), EC 2.7.9.1
   ATP + hydrogenphosphate + pyruvate => AMP + proton + Phosphoenolpyruvate + Diphosphate  (cytosol)
   Genes: 6666666.58896.peg.678 [g556]

Lipids
1. di-trans,poly-cis-Decaprenyl-diphosphate:isopentenyl-diphosphate (IPDPUPT), EC 2.5.1.31
   7 Isopentenyl diphosphate + trans,trans,cis-Geranylgeranyl diphosphate => 7 Diphosphate + Undecaprenyl diphosphate  (cytosol)
   Genes: 6666666.58896.peg.3973 [g269]

Phenylalanine metabolism
1. L-arogenate:2-oxoglutarate aminotransferase (LARGNAT), EC 2.6.1.57
   L-Arogenate + Oxaloacetate <=> L-aspartate(1-) + Prephenate  (cytosol)
   Genes: 226186.12.peg.4001 [g135]
2. phenylacetate-CoA ligase (PACCOALr), EC 6.2.1.30
   ATP + Coenzyme A + phenylacetate <=> AMP + phenylacetyl-CoA(4-) + Diphosphate  (cytosol)

Methylglyoxal Metabolism
1. methylglyoxal synthase (MGSA), EC 4.2.3.3
   Dihydroxyacetone phosphate => methylglyoxal + hydrogenphosphate  (cytosol)
   Genes: 6666666.58896.peg.2311 [g451] or 6666666.58896.peg.1158 [g452]
2. lactoylglutathione lyase (LGTHL), EC 4.4.1.5
   Reduced glutathione + methylglyoxal => (R)-S-lactoylglutathionate(1-)  (cytosol)
   Genes: 6666666.58896.peg.1682 [g415]

Anaplerotic Reactions
1. malic enzyme (NADP) (ME2), EC 1.1.1.40
   (S)-malate(2-) + Nicotinamide adenine dinucleotide phosphate => carbon dioxide + Nicotinamide adenine dinucleotide phosphate - reduced + pyruvate  (cytosol)
   Genes: 6666666.58896.peg.2105 [g440]

Oxidoreduction of electron transfer metabolites
1. NADH dehydrogenase (ubiquinone-8 & 3.5 protons) (NADH6), EC 1.6.5.3
   4.5 proton [cytosol] + Nicotinamide adenine dinucleotide - reduced [cytosol] + Ubiquinone-8 [cytosol] => 3.5 proton [extracellular] + Nicotinamide adenine dinucleotide [cytosol] + Ubiquinol-8 [cytosol]
   Genes: 6666666.58896.peg.4330 [g467] and 6666666.58896.peg.4329 [g468] and 6666666.58896.peg.4331 [g469] and 6666666.58896.peg.4327 [g470] and 6666666.58896.peg.4333 [g471] and 6666666.58896.peg.4335 [g472] and 6666666.58896.peg.4332 [g473] and 6666666.58896.peg.4328 [g474] and 6666666.58896.peg.4334 [g475] and 6666666.58896.peg.4336 [g476] and 6666666.58896.peg.4334 [g475]

Nucleotides and nucleic acids
1. NAD kinase (dTTP) (NADK2), EC 2.7.1.23
   dTTP + Nicotinamide adenine dinucleotide => dTDP + proton + Nicotinamide adenine dinucleotide phosphate  (cytosol)
   Genes: 6666666.58896.peg.4174 [g477]

Nicotinate and nicotinamide metabolism
1. NAPRTase (NAPRT), EC 6.3.4.21
   proton + Nicotinate + 5-Phospho-alpha-D-ribose 1-diphosphate => Nicotinate D-ribonucleotide + Diphosphate  (cytosol)
   Genes: 6666666.58896.peg.2046 [g479]

Vitamin B2 metabolism
1. 5-nucleotidase (dTMP) (NTD5_a), EC 3.1.3.35, 3.1.3.5, 3.1.3.89
   Water + NMN => hydrogenphosphate + N-Ribosylnicotinamide  (cytosol)
   Genes: 6666666.58896.peg.1313 [g2] or 6666666.58896.peg.2611 [g487] or 6666666.58896.peg.2612 [g488]

Nitrate Reduction Pathway
1. Cytochrome c nitrite reductase (NTRIR5), EC 1.7.2.2
   6 Ferricytochrome c + 2 Water + Ammonium <=> 6 Ferrocytochrome C + 8 proton + Nitrite  (cytosol)
   Genes: 6666666.58896.peg.1511 [g490]

Pyrimidine synthesis
1. Orotidine-5'-phosphate pyrophosphate phosphoribosyltransferase (OROTPT), EC 2.4.2.10
   Orotate + 5-Phospho-alpha-D-ribose 1-diphosphate => Orotidine 5'-phosphate + Diphosphate  (cytosol)
   Genes: 226186.12.peg.3792 [g506]
2. uridine kinase (dTTP:Uridine) (URIK9), EC 2.7.1.48
   dTTP + Uridine => dTDP + proton + UMP  (cytosol)

Gluconeogenesis
1. pyruvate dehydrogenase (lipoamide) (PDHa), EC 1.2.4.1
   proton + lipoamide + pyruvate => S-Acetyldihydrolipoamide + carbon dioxide  (cytosol)
2. pyruvate dehydrogenase (dihydrolipoamide) reversible (PDHbr), EC 2.3.1.12
   S-Acetyldihydrolipoamide + Coenzyme A <=> Acetyl-CoA + dihydrolipoamide  (cytosol)
   Genes: 6666666.58896.peg.329 [g49]

CoA Biosynthesis
1. phosphopantothenate-cysteine ligase (PPNCL3), EC 3.1.3.4
   D-4'-Phosphopantothenate + ATP + L-cysteine => N-((R)-4-Phosphopantothenoyl)-L-cysteine + AMP + proton + Diphosphate  (cytosol)
   Genes: 6666666.58896.peg.1449 [g554]

LIPOATE METABOLISM
1. RE1944 (RE1944C), EC 2.3.1.65
   ATP + Lipoate <=> lipoyl-AMP(1-) + Diphosphate  (cytosol)
   Genes: 6666666.58896.peg.328 [g587]

Nucleotides
1. sulfate adenylyltransferase (SADT), EC 2.7.7.4
   ATP + proton + sulfate => 5'-adenylyl sulfate(2-) + Diphosphate  (cytosol)
   Genes: 6666666.58896.peg.436 [g598] or 6666666.58896.peg.437 [g599]

ROS Detoxification
1. superoxide dismutase (SPODM), EC 1.15.1.1
   2 proton + 2 superoxide => Hydrogen peroxide + O2  (cytosol)
   Genes: 6666666.58896.peg.689 [g609]
2. hydrogen-peroxide:hydrogen-peroxide oxidoreductase EC:1.11.1.6 (r0010)
   2 Hydrogen peroxide => 2 Water + O2  (cytosol)
   Genes: 6666666.58896.peg.2109 [g784]

Cell wall
1. teichuronic acid n=45 unlinked GalNAc-GlcA repeated (TEICH45)
   45 UDP-N-acetyl-D-galactosamine(2-) + 45 UDP-D-glucuronate <=> 45 proton + teichuronic acid (GlcA + GalNac, 45 repeating unit) + 45 UDP + 45 UMP  (cytosol)
   Genes: 6666666.58896.peg.1239 [g629]

Cofactor and Prosthetic Group Metabolism
1. hydrogen peroxide reductase (thioredoxin) (THIORDXi), EC 1.11.1.7
   Hydrogen peroxide + Reduced thioredoxin => 2 Water + Oxidized thioredoxin  (cytosol)
   Genes: 6666666.58896.peg.845 [g630] or 6666666.58896.peg.2047 [g631] or 6666666.58896.peg.234 [g632] or 6666666.58896.peg.131 [g633] or 6666666.58896.peg.2393 [g634] or 6666666.58896.peg.713 [g635] or 6666666.58896.peg.1552 [g636]

Thiamine metabolism
1. Thiamin pyrophosphokinase (EC 2.7.6.2) (TMDPK), EC 4.2.3.1
   ATP + Thiamin => AMP + proton + Thiamine diphosphate  (cytosol)
   Genes: 6666666.58896.peg.2564 [g645]

Sulfur metabolism
1. Thioredoxin reductase (EC 1.8.1.9) (TRDRr)
   proton + Nicotinamide adenine dinucleotide phosphate - reduced + Oxidized thioredoxin <=> Nicotinamide adenine dinucleotide phosphate + Reduced thioredoxin  (cytosol)
   Genes: 6666666.58896.peg.4624 [g651]

Tryptophan metabolism
1. (1S,2R)-1-C-(indol-3-yl)glycerol 3-phosphate (TRPS3r), EC 4.2.1.20
   C-(3-Indolyl)-glycerol 3-phosphate <=> Glyceraldehyde 3-phosphate + Indole  (cytosol)
   Genes: (226186.12.peg.395 [g653] and 6666666.58896.peg.553 [g654] and 6666666.58896.peg.559 [g655]) or 6666666.58896.peg.4968 [g656]
2. Tryptophan synthase (indole), reversible (TRPS2r), EC 4.2.1.20
   Indole + L-serine <=> Water + L-tryptophan  (cytosol)
   Genes: (226186.12.peg.395 [g653] and 6666666.58896.peg.553 [g654] and 6666666.58896.peg.559 [g655]) or 6666666.58896.peg.4968 [g656]

Ubiquinone Biosynthesis
1. URFGTT, EC 2.1.1.-
   2-Octaprenyl-6-methoxy-1,4-benzoquinone + S-Adenosyl-L-methionine => 2-Octaprenyl-3-methyl-6-methoxy-1,4-benzoquinone + S-Adenosyl-L-homocysteine + proton  (cytosol)
   Genes: 6666666.58896.peg.897 [g102]

Tyrosine metabolism
1. phenylacetate-CoA ligase (hydroxyphenylacetate) (PACCOAL2r), EC 6.2.1.-
   4-hydroxyphenylacetate + ATP + Coenzyme A <=> AMP + 4-Hydroxyphenylacetyl-CoA + Diphosphate  (cytosol)
2. Arogenate dehydrogenase (NAD+) (L_AROND), EC 1.3.1.43
   L-Arogenate + Nicotinamide adenine dinucleotide <=> carbon dioxide + Nicotinamide adenine dinucleotide - reduced + L-tyrosine  (cytosol)
   Genes: 226186.12.peg.3998 [g557]

Starch metabolism
1. amylose hydrolysis by alpha-1,4-amylase (AMYLe), EC 3.2.1.1
   amylose (n=300 repeat units, alpha-1,4-glc) + 199 Water => 100 D-glucose + 100 Maltose  (extracellular)
2. pullulane hydrolysis by alpha-1,6 pullulanase and alpha-amylase (PULLe), EC 3.2.1.41
   399 Water + pullulan (n=1200 repeat units, alpha-1,4 and alph-1,6 bounds) => 400 maltotriose  (extracellular)

ATP-driven transport
1. raffinose transport via ABC system (import) (RAFFabc)
   ATP [cytosol] + Water [cytosol] + Raffinose [extracellular] => ADP [cytosol] + proton [cytosol] + hydrogenphosphate [cytosol] + Raffinose [cytosol]

Glyoxylate Metabolism
1. glyoxalate carboligase (GLXCL), EC 4.1.1.47
   2 glyoxylate + proton => 2-Hydroxy-3-oxopropanoate + carbon dioxide  (cytosol)

Selenoamino acid metabolism
1. adenylyl-selenate kinase (ADSELK), EC 2.7.1.25
   Adenylylselenate + ATP => 3'-Phosphoadenylylselenate + ADP + proton  (cytosol)
   Genes: 6666666.58896.peg.435 [g59]